Nucleotide salvage pathway in Pyramidobacter piscolens W5455
Subsystem of AGORA 1.03 Pyramidobacter piscolens W5455, a genome-scale metabolic model of Pyramidobacter piscolens W5455. It holds 3 reactions and 4 genes.

reaction | equation | compartment | EC | gene rule | PMID
GUAPRT: Guanine Phosphoribosyltransferase | Guanine + 5-Phospho-alpha-D-ribose 1-diphosphate => GMP + Diphosphate | cytosol | 2.4.2.22, 2.4.2.7, 2.4.2.8 | g.1034.peg.334 or g.1034.peg.1441 | -
HXPRT: Hypoxanthine Phosphoribosyltransferase (Hypoxanthine) | Hypoxanthine + 5-Phospho-alpha-D-ribose 1-diphosphate => IMP + Diphosphate | cytosol | 2.4.2.8 | g.1034.peg.334 | -
UPPRT: uracil phosphoribosyltransferase | 5-Phospho-alpha-D-ribose 1-diphosphate + uracil => Diphosphate + UMP | cytosol | 2.4.2.9 | g.1034.peg.665 and (g.1034.peg.78 or g.1034.peg.665) | -

Genes: g.1034.peg.334, g.1034.peg.1441, g.1034.peg.665, g.1034.peg.78